A KEGG organism pathway
Organism: Photobacterium damselae subsp. damselae (Prokaryotes > Bacteria > other Gammaproteobacteria > Photobacterium)
Genes are placed on KEGG's reference pathway by orthology. The organism may not use every step.

## Reaction sequence 1
(1) D-Fructose 6-phosphate => D-Glucosamine 6-phosphate. L-Glutamine + D-Fructose 6-phosphate <=> L-Glutamate + D-Glucosamine 6-phosphate (R00768, EC 2.6.1.16). Catalysed by glutamine---fructose-6-phosphate transaminase (isomerizing): CAY62_14335.
(2) D-Glucosamine 6-phosphate => alpha-D-Glucosamine 1-phosphate. alpha-D-Glucosamine 1-phosphate <=> D-Glucosamine 6-phosphate (R02060, EC 5.4.2.10). Catalysed by phosphoglucosamine mutase: CAY62_02060.
(3) alpha-D-Glucosamine 1-phosphate => N-Acetyl-alpha-D-glucosamine 1-phosphate. Acetyl-CoA + alpha-D-Glucosamine 1-phosphate <=> CoA + N-Acetyl-alpha-D-glucosamine 1-phosphate (R05332, EC 2.3.1.157). Catalysed by bifunctional UDP-N-acetylglucosamine pyrophosphorylase / glucosamine-1-phosphate N-acetyltransferase: CAY62_14325.
(4) N-Acetyl-alpha-D-glucosamine 1-phosphate => UDP-N-acetyl-alpha-D-glucosamine. UTP + N-Acetyl-alpha-D-glucosamine 1-phosphate <=> Diphosphate + UDP-N-acetyl-alpha-D-glucosamine (R00416, EC 2.7.7.23). Catalysed by bifunctional UDP-N-acetylglucosamine pyrophosphorylase / glucosamine-1-phosphate N-acetyltransferase: CAY62_14325.
(5) UDP-N-acetyl-alpha-D-glucosamine => UDP-N-acetyl-3-(1-carboxyvinyl)-D-glucosamine. Phosphoenolpyruvate + UDP-N-acetyl-alpha-D-glucosamine <=> UDP-N-acetyl-3-(1-carboxyvinyl)-D-glucosamine + Orthophosphate (R00660, EC 2.5.1.7). Catalysed by UDP-N-acetylglucosamine 1-carboxyvinyltransferase: CAY62_12430.
(6) UDP-N-acetyl-3-(1-carboxyvinyl)-D-glucosamine => UDP-N-acetylmuramate. UDP-N-acetylmuramate + NAD+ <=> UDP-N-acetyl-3-(1-carboxyvinyl)-D-glucosamine + NADH + H+ (R03191, EC 1.3.1.98). Catalysed by UDP-N-acetylmuramate dehydrogenase: CAY62_00390. Alternatively: UDP-N-acetylmuramate + NADP+ <=> UDP-N-acetyl-3-(1-carboxyvinyl)-D-glucosamine + NADPH + H+ (R03192, EC 1.3.1.98). Catalysed by UDP-N-acetylmuramate dehydrogenase: CAY62_00390.

## Reaction sequence 2
(1) D-Ribulose 5-phosphate => D-Arabinose 5-phosphate. D-Arabinose 5-phosphate <=> D-Ribulose 5-phosphate (R01530, EC 5.3.1.13). Catalysed by arabinose-5-phosphate isomerase: CAY62_12470.
(2) D-Arabinose 5-phosphate => 3-Deoxy-D-manno-octulosonate 8-phosphate. 3-Deoxy-D-manno-octulosonate 8-phosphate + Orthophosphate <=> Phosphoenolpyruvate + D-Arabinose 5-phosphate + H2O (R03254, EC 2.5.1.55). Catalysed by 2-dehydro-3-deoxyphosphooctonate aldolase (KDO 8-P synthase): CAY62_10390.
(3) 3-Deoxy-D-manno-octulosonate 8-phosphate => 3-Deoxy-D-manno-octulosonate. 3-Deoxy-D-manno-octulosonate 8-phosphate + H2O <=> 3-Deoxy-D-manno-octulosonate + Orthophosphate (R03350, EC 3.1.3.45). Catalysed by 3-deoxy-D-manno-octulosonate 8-phosphate phosphatase (KDO 8-P phosphatase): CAY62_12475.
(4) 3-Deoxy-D-manno-octulosonate => CMP-3-deoxy-D-manno-octulosonate. CTP + 3-Deoxy-D-manno-octulosonate <=> Diphosphate + CMP-3-deoxy-D-manno-octulosonate (R03351, EC 2.7.7.38). Catalysed by 3-deoxy-manno-octulosonate cytidylyltransferase (CMP-KDO synthetase): CAY62_07825.

## Reaction sequence 3
(1) D-Glucose 1-phosphate => dTDP-glucose. dTTP + D-Glucose 1-phosphate <=> Diphosphate + dTDP-glucose (R02328, EC 2.7.7.24). Catalysed by glucose-1-phosphate thymidylyltransferase: CAY62_09855.
(2) dTDP-glucose => dTDP-4-oxo-6-deoxy-D-glucose. dTDP-glucose <=> dTDP-4-oxo-6-deoxy-D-glucose + H2O (R06513, EC 4.2.1.46). Catalysed by dTDP-glucose 4,6-dehydratase: CAY62_09860.
(3) dTDP-4-oxo-6-deoxy-D-glucose <=> dTDP-4-dehydro-beta-L-rhamnose (R06514, EC 5.1.3.13). Catalysed by dTDP-4-dehydrorhamnose 3,5-epimerase: CAY62_09845.
(4) dTDP-4-dehydro-beta-L-rhamnose => dTDP-L-rhamnose. dTDP-L-rhamnose + NADP+ <=> dTDP-4-dehydro-beta-L-rhamnose + NADPH + H+ (R02777, EC 1.1.1.133). Catalysed by dTDP-4-dehydrorhamnose reductase: CAY62_09850.

## Reaction sequence 4
(1) D-Fructose 6-phosphate <=> D-Mannose 6-phosphate. D-Mannose 6-phosphate <=> D-Fructose 6-phosphate (R00772, EC 5.3.1.8). Catalysed by mannose-6-phosphate isomerase: CAY62_10090.
(2) D-Mannose 6-phosphate <=> D-Mannose 1-phosphate (R01818, EC 5.4.2.8). Catalysed by phosphomannomutase: CAY62_09990, CAY62_15370.
(3) D-Mannose 1-phosphate => GDP-mannose. GTP + D-Mannose 1-phosphate <=> Diphosphate + GDP-mannose (R00885, EC 2.7.7.13). Catalysed by mannose-1-phosphate guanylyltransferase: CAY62_09995.

## Reaction sequence 5
(1) alpha-D-Galactose => alpha-D-Galactose 1-phosphate. ATP + alpha-D-Galactose <=> ADP + alpha-D-Galactose 1-phosphate (R01092, EC 2.7.1.6). Catalysed by galactokinase: CAY62_19325.
(2) alpha-D-Galactose 1-phosphate => UDP-alpha-D-galactose. UDP-glucose + alpha-D-Galactose 1-phosphate <=> D-Glucose 1-phosphate + UDP-alpha-D-galactose (R00955, EC 2.7.7.12). Catalysed by UDPglucose--hexose-1-phosphate uridylyltransferase: CAY62_19320.

## Reaction sequence 6
(1) GDP-mannose => GDP-4-dehydro-6-deoxy-D-mannose. GDP-mannose <=> GDP-4-dehydro-6-deoxy-D-mannose + H2O (R00888, EC 4.2.1.47). Catalysed by GDPmannose 4,6-dehydratase: CAY62_10010.
(2) GDP-4-dehydro-6-deoxy-D-mannose => GDP-L-fucose. GDP-L-fucose + NADP+ <=> GDP-4-dehydro-6-deoxy-D-mannose + NADPH + H+ (R05692, EC 1.1.1.271). Catalysed by GDP-L-fucose synthase: CAY62_10005.

## Reaction sequence 7
(1) UDP-glucose => UDP-glucuronate. UDP-glucose + H2O + 2 NAD+ <=> UDP-glucuronate + 2 NADH + 2 H+ (R00286, EC 1.1.1.22). Catalysed by UDPglucose 6-dehydrogenase: CAY62_09790.
(2) UDP-glucuronate <=> UDP-D-galacturonate (R01385, EC 5.1.3.6). Catalysed by UDP-glucuronate 4-epimerase: CAY62_13480.

## Reaction sequence 8 (genes listed for only part of it)
(1) Sedoheptulose 7-phosphate <=> D-glycero-beta-D-manno-Heptose 7-phosphate (R05645, EC 5.3.1.28). Catalysed by D-sedoheptulose 7-phosphate isomerase: CAY62_10825.
(2) D-glycero-beta-D-manno-Heptose 7-phosphate => D-glycero-beta-D-manno-Heptose 1,7-bisphosphate. ATP + D-glycero-beta-D-manno-Heptose 7-phosphate <=> ADP + D-glycero-beta-D-manno-Heptose 1,7-bisphosphate (R05646, EC 2.7.1.167). Catalysed by D-beta-D-heptose 7-phosphate kinase / D-beta-D-heptose 1-phosphate adenosyltransferase: CAY62_01435.
(3) D-glycero-beta-D-manno-Heptose 1,7-bisphosphate => D-glycero-beta-D-manno-Heptose 1-phosphate. D-glycero-beta-D-manno-Heptose 1,7-bisphosphate + H2O <=> D-glycero-beta-D-manno-Heptose 1-phosphate + Orthophosphate (R05647, EC 3.1.3.82). Catalysed by D-glycero-D-manno-heptose 1,7-bisphosphate phosphatase: CAY62_10955.
(4) D-glycero-beta-D-manno-Heptose 1-phosphate => ADP-D-glycero-beta-D-manno-heptose. ATP + D-glycero-beta-D-manno-Heptose 1-phosphate <=> Diphosphate + ADP-D-glycero-beta-D-manno-heptose (R05644, EC 2.7.7.70). Catalysed by D-beta-D-heptose 7-phosphate kinase / D-beta-D-heptose 1-phosphate adenosyltransferase: CAY62_01435.
(5) ADP-D-glycero-beta-D-manno-heptose => ADP-L-glycero-beta-D-manno-heptose. Reaction R05176. No gene is listed for this step.

## Reaction sequence 9 (genes listed for only part of it)
(1) alpha-D-Glucose => alpha-D-Glucose 6-phosphate. Reaction R01786 or R02189. No gene is listed for this step.
(2) alpha-D-Glucose 6-phosphate => D-Glucose 1-phosphate. D-Glucose 1-phosphate <=> alpha-D-Glucose 6-phosphate (R00959, EC 5.4.2.2). Catalysed by phosphoglucomutase: CAY62_04105.
(3) D-Glucose 1-phosphate => UDP-glucose. UTP + D-Glucose 1-phosphate <=> Diphosphate + UDP-glucose (R00289, EC 2.7.7.9). Catalysed by UTP--glucose-1-phosphate uridylyltransferase: CAY62_09695, CAY62_09835.

## Reaction sequence 10 (genes listed for only part of it)
(1) Sedoheptulose 7-phosphate <=> D-glycero-alpha-D-manno-Heptose 7-phosphate (R09769, EC 5.3.1.28). Catalysed by D-sedoheptulose 7-phosphate isomerase: CAY62_10825.
(2) D-glycero-alpha-D-manno-Heptose 7-phosphate => D-glycero-alpha-D-manno-Heptose 1,7-bisphosphate. Reaction R09770. No gene is listed for this step.
(3) D-glycero-alpha-D-manno-Heptose 1,7-bisphosphate => D-glycero-alpha-D-manno-Heptose 1-phosphate. D-glycero-alpha-D-manno-Heptose 1,7-bisphosphate + H2O <=> D-glycero-alpha-D-manno-Heptose 1-phosphate + Orthophosphate (R09771, EC 3.1.3.83). Catalysed by D-glycero-D-manno-heptose 1,7-bisphosphate phosphatase: CAY62_10955.
(4) D-glycero-alpha-D-manno-Heptose 1-phosphate => GDP-D-glycero-alpha-D-manno-heptose. Reaction R09772. No gene is listed for this step.

## Further reactions
* 1,6-Anhydro-N-acetyl-beta-muramate => N-Acetylmuramic acid 6-phosphate. ATP + 1,6-Anhydro-N-acetyl-beta-muramate + H2O <=> ADP + N-Acetylmuramic acid 6-phosphate (R12755, EC 2.7.1.170). Catalysed by anhydro-N-acetylmuramic acid kinase: CAY62_07450.
* N-Acetyl-D-glucosamine => N-Acetyl-D-glucosamine 6-phosphate. ATP + N-Acetyl-D-glucosamine <=> ADP + N-Acetyl-D-glucosamine 6-phosphate (R01201, EC 2.7.1.59). Catalysed by N-acetylglucosamine kinase: CAY62_06960.
* UDP-glucose <=> UDP-alpha-D-galactose (R00291, EC 5.1.3.2). Catalysed by UDP-glucose 4-epimerase: CAY62_15930, CAY62_19315.
* D-Glucose 1-phosphate => ADP-glucose. ATP + D-Glucose 1-phosphate <=> Diphosphate + ADP-glucose (R00948, EC 2.7.7.27). Catalysed by glucose-1-phosphate adenylyltransferase: CAY62_15190.
* alpha-D-Glucose 6-phosphate <=> D-Fructose 6-phosphate (R13199, EC 5.3.1.9). Catalysed by glucose-6-phosphate isomerase: CAY62_00980.
* D-Fructose => D-Fructose 6-phosphate. ATP + D-Fructose <=> ADP + D-Fructose 6-phosphate (R00760, EC 2.7.1.4). Catalysed by fructokinase: CAY62_15385.

Name of this pathway: Biosynthesis of nucleotide sugars - Photobacterium damselae subsp. damselae
KEGG pathway pds01250
Class: Pathway map

## Modules complete in this genome
* CMP-KDO biosynthesis, ribulose-5P => CMP-KDO (M00063)
* UDP-Gal biosynthesis, Gal => UDP-Gal (M00554)
* dTDP-L-Rha biosynthesis, Glc-1P => dTDP-L-Rha (M00793)
* UDP-GlcNAc biosynthesis, prokaryotes, Fru-6P => UDP-GlcNAc (M00909)
* UDP-MurNAc biosynthesis, Fru-6P => UDP-MurNAc (M00995)
* GDP-L-Fuc biosynthesis, GDP-Man => GDP-L-Fuc (M01016)
* UDP-GlcA/GalA biosynthesis, UDP-Glc => UDP-GlcA => UDP-GalA (M00999)
* GDP-Man biosynthesis, Fru-6P => GDP-Man (M01000)
